One subsystem of AGORA2 Klebsiella pneumoniae VAKPC309, a genome-scale metabolic model of Klebsiella pneumoniae VAKPC309, version 2.01: 494 reactions (part 1 of 3).
Reactions are grouped by the subsystem they have in other AGORA2 strains.

reaction | equation | compartment | EC | gene rule | PMID
(S)-propane-1,2-diol diffusion extracellular to periplasm | (S)-propane-1,2-diol [extracellular] <=> (S)-propane-1,2-diol [periplasm] | several | - | - | -
S-Propane-1,2-diol facilitated transport, periplasmatic | (S)-propane-1,2-diol [periplasm] <=> (S)-propane-1,2-diol [cytoplasm] | several | - | - | -
Propane-1,3-diol diffusion extracellular to periplasm | Propane-1,3-diol [extracellular] <=> Propane-1,3-diol [periplasm] | several | - | - | -
1,3-propanediol transporter via diffusion, periplasmatic | Propane-1,3-diol [periplasm] <=> Propane-1,3-diol [cytoplasm] | several | - | - | -
1,5-Diaminopentane diffusion extracellular to periplasm | 1,5-Diaminopentane [extracellular] <=> 1,5-Diaminopentane [periplasm] | several | - | - | -
Lysine/Cadaverine antiporter, periplasmatic | 1,5-Diaminopentane [cytoplasm] + H+ [periplasm] + L-lysine [periplasm] <=> 1,5-Diaminopentane [periplasm] + H+ [cytoplasm] + L-lysine [cytoplasm] | several | - | - | -
L-lysine reversible transport via proton symport, periplasmatic | H+ [periplasm] + L-lysine [periplasm] <=> H+ [cytoplasm] + L-lysine [cytoplasm] | several | - | - | -
L-lysine transport out via proton antiport (cytoplasm to extracellular), periplasmatic | H+ [periplasm] + L-lysine [cytoplasm] => H+ [cytoplasm] + L-lysine [periplasm] | several | - | - | -
L-lysine diffusion extracellular to periplasm | L-lysine [extracellular] <=> L-lysine [periplasm] | several | - | - | -
1,5-Diaminopentane (cadaverine) export, periplasmatic | 1,5-Diaminopentane [cytoplasm] => 1,5-Diaminopentane [periplasm] | several | - | - | -
2-Demethylmenaquinone 8 diffusion extracellular to periplasm | 2-Demethylmenaquinone 8 [extracellular] <=> 2-Demethylmenaquinone 8 [periplasm] | several | - | - | -
2-Demethylmenaquinone 8 uptake via ABC transporter, periplasmatic | 2-Demethylmenaquinone 8 [periplasm] + ATP [cytoplasm] + H2O [cytoplasm] => 2-Demethylmenaquinone 8 [cytoplasm] + ADP [cytoplasm] + H+ [cytoplasm] + phosphate [cytoplasm] | several | - | - | -
2-Hydroxyphenylacetate diffusion extracellular to periplasm | 2-Hydroxyphenylacetate [extracellular] <=> 2-Hydroxyphenylacetate [periplasm] | several | - | - | -
2-Hydroxyphenylacetate transport in via proton symport reversible, periplasmatic | 2-Hydroxyphenylacetate [periplasm] + H+ [periplasm] <=> 2-Hydroxyphenylacetate [cytoplasm] + H+ [cytoplasm] | several | - | - | -
(3,4-dihydroxyphenyl)acetate diffusion extracellular to periplasm | (3,4-dihydroxyphenyl)acetate [extracellular] <=> (3,4-dihydroxyphenyl)acetate [periplasm] | several | - | - | -
(3,4-dihydroxyphenyl)acetate transport in via proton symport reversible, periplasmatic | (3,4-dihydroxyphenyl)acetate [periplasm] + H+ [periplasm] <=> (3,4-dihydroxyphenyl)acetate [cytoplasm] + H+ [cytoplasm] | several | - | - | -
L-dopa diffusion extracellular to periplasm | L-dopa [extracellular] <=> L-dopa [periplasm] | several | - | - | -
L-Dopa/Dopamine antiport, periplasmatic | L-dopa [periplasm] + Dopamine [cytoplasm] <=> L-dopa [cytoplasm] + Dopamine [periplasm] | several | - | - | -
Dopamine diffusion extracellular to periplasm | Dopamine [extracellular] <=> Dopamine [periplasm] | several | - | - | -
3-Hydroxyphenylacetate diffusion extracellular to periplasm | 3-Hydroxyphenylacetate [extracellular] <=> 3-Hydroxyphenylacetate [periplasm] | several | - | - | -
3-Hydroxyphenylacetate transport in via proton symport reversible, periplasmatic | 3-Hydroxyphenylacetate [periplasm] + H+ [periplasm] <=> 3-Hydroxyphenylacetate [cytoplasm] + H+ [cytoplasm] | several | - | - | -
4-Aminobutanoate diffusion extracellular to periplasm | 4-Aminobutanoate [extracellular] <=> 4-Aminobutanoate [periplasm] | several | - | - | -
Transport of 4-Aminobutyrate  via Proton Symport, Reversible, periplasmatic | 4-Aminobutanoate [periplasm] + H+ [periplasm] <=> 4-Aminobutanoate [cytoplasm] + H+ [cytoplasm] | several | - | - | -
(4-hydroxyphenyl)acetaldehyde diffusion extracellular to periplasm | (4-hydroxyphenyl)acetaldehyde [extracellular] <=> (4-hydroxyphenyl)acetaldehyde [periplasm] | several | - | - | -
(4-hydroxyphenyl)acetaldehyde transport in via proton symport reversible, periplasmatic | (4-hydroxyphenyl)acetaldehyde [periplasm] + H+ [periplasm] <=> (4-hydroxyphenyl)acetaldehyde [cytoplasm] + H+ [cytoplasm] | several | - | - | -
5-aminosalicylic acid (Mesalamine) diffusion extracellular to periplasm | 5-Aminosalicylic Acid (Mesalamine) [extracellular] <=> 5-Aminosalicylic Acid (Mesalamine) [periplasm] | several | - | - | -
5-aminosalicylic acid permease, periplasmatic | 5-Aminosalicylic Acid (Mesalamine) [periplasm] <=> 5-Aminosalicylic Acid (Mesalamine) [cytoplasm] | several | - | - | -
5-Fluorouracil diffusion extracellular to periplasm | 5-Fluorouracil [extracellular] <=> 5-Fluorouracil [periplasm] | several | - | - | -
5-Fluorouracil transport via Faciliated Diffusion, periplasmatic | 5-Fluorouracil [periplasm] <=> 5-Fluorouracil [cytoplasm] | several | - | - | -
7-Aminoclonazepam diffusion extracellular to periplasm | 7-Aminoclonazepam [extracellular] <=> 7-Aminoclonazepam [periplasm] | several | - | - | -
L-arabinitol diffusion extracellular to periplasm | L-arabinitol [extracellular] <=> L-arabinitol [periplasm] | several | - | - | -
L-Arabitol Transport in via Proton Symporter, periplasmatic | L-arabinitol [periplasm] + H+ [periplasm] <=> L-arabinitol [cytoplasm] + H+ [cytoplasm] | several | - | - | -
N-Acetyl-5-Aminosalicylic Acid permease, periplasmatic | N-Acetyl-5-Aminosalicylic Acid [cytoplasm] <=> N-Acetyl-5-Aminosalicylic Acid [periplasm] | several | - | - | -
N-Acetyl-5-Aminosalicylic Acid diffusion extracellular to periplasm | N-Acetyl-5-Aminosalicylic Acid [extracellular] <=> N-Acetyl-5-Aminosalicylic Acid [periplasm] | several | - | - | -
acetaldehyde diffusion extracellular to periplasm | Acetaldehyde [extracellular] <=> Acetaldehyde [periplasm] | several | - | - | -
Acetaldehyde Reversible Transport, periplasmatic | Acetaldehyde [periplasm] <=> Acetaldehyde [cytoplasm] | several | - | - | -
N-acetyl-D-glucosamine diffusion extracellular to periplasm | N-acetyl-D-glucosamine [extracellular] <=> N-acetyl-D-glucosamine [periplasm] | several | - | - | -
N-Acetyl-D-glucosamine transport via PEP:Pyr PTS, periplasmatic | N-acetyl-D-glucosamine [periplasm] + Phosphoenolpyruvate [cytoplasm] => N-acetyl-D-glucosamine 6-phosphate(2-) [cytoplasm] + Pyruvate [cytoplasm] | several | - | - | -
N-Acetylisoniazid permease, periplasmatic | N-Acetylisoniazid [cytoplasm] <=> N-Acetylisoniazid [periplasm] | several | - | - | -
N-Acetylisoniazid diffusion extracellular to periplasm | N-Acetylisoniazid [extracellular] <=> N-Acetylisoniazid [periplasm] | several | - | - | -
(R)-Acetoin diffusion extracellular to periplasm | (R)-Acetoin [extracellular] <=> (R)-Acetoin [periplasm] | several | - | - | -
R acetoin diffusion, periplasmatic | (R)-Acetoin [periplasm] <=> (R)-Acetoin [cytoplasm] | several | - | - | -
acetate diffusion extracellular to periplasm | Acetate [extracellular] <=> Acetate [periplasm] | several | - | - | -
acetate transporter, periplasmatic | Acetate [periplasm] <=> Acetate [cytoplasm] | several | - | - | -
Adenosine diffusion extracellular to periplasm | Adenosine [extracellular] <=> Adenosine [periplasm] | several | - | - | -
Adenosine Transport Cnt3, periplasmatic | Adenosine [periplasm] + H+ [periplasm] <=> Adenosine [cytoplasm] + H+ [cytoplasm] | several | - | - | -
Adenosylcobalamin diffusion extracellular to periplasm | Adenosylcobalamin [extracellular] <=> Adenosylcobalamin [periplasm] | several | - | - | -
Adenosylcobalamin transport via ABC system, periplasmatic | Adenosylcobalamin [periplasm] + ATP [cytoplasm] + H2O [cytoplasm] => Adenosylcobalamin [cytoplasm] + ADP [cytoplasm] + H+ [cytoplasm] + phosphate [cytoplasm] | several | - | - | -
Release of B12 by SIMPle Diffusion, periplasmatic | Adenosylcobalamin [cytoplasm] => Adenosylcobalamin [periplasm] | several | - | - | -
2-Oxoglutarate diffusion extracellular to periplasm | 2-Oxoglutarate [extracellular] <=> 2-Oxoglutarate [periplasm] | several | - | - | -
2-oxoglutarate reversible transport via symport, periplasmatic | 2-Oxoglutarate [periplasm] + H+ [periplasm] <=> 2-Oxoglutarate [cytoplasm] + H+ [cytoplasm] | several | - | - | -
L-alanyl-L-aspartate diffusion extracellular to periplasm | L-alanyl-L-aspartate [extracellular] <=> L-alanyl-L-aspartate [periplasm] | several | - | - | -
L-alanyl-L-aspartate transport via ABC system, periplasmatic | L-alanyl-L-aspartate [periplasm] + ATP [cytoplasm] + H2O [cytoplasm] => ADP [cytoplasm] + L-alanyl-L-aspartate [cytoplasm] + H+ [cytoplasm] + phosphate [cytoplasm] | several | - | - | -
L-alanyl-L-glutamine diffusion extracellular to periplasm | L-alanyl-L-glutamine [extracellular] <=> L-alanyl-L-glutamine [periplasm] | several | - | - | -
L-alanyl-L-glutamine transport via ABC system, periplasmatic | L-alanyl-L-glutamine [periplasm] + ATP [cytoplasm] + H2O [cytoplasm] => ADP [cytoplasm] + L-alanyl-L-glutamine [cytoplasm] + H+ [cytoplasm] + phosphate [cytoplasm] | several | - | - | -
L-alanyl-L-glutamate diffusion extracellular to periplasm | L-alanyl-L-glutamate [extracellular] <=> L-alanyl-L-glutamate [periplasm] | several | - | - | -
L-alanyl-L-glutamate transport via ABC system, periplasmatic | L-alanyl-L-glutamate [periplasm] + ATP [cytoplasm] + H2O [cytoplasm] => ADP [cytoplasm] + L-alanyl-L-glutamate [cytoplasm] + H+ [cytoplasm] + phosphate [cytoplasm] | several | - | - | -
L-alanylglycine diffusion extracellular to periplasm | L-alanylglycine [extracellular] <=> L-alanylglycine [periplasm] | several | - | - | -
L-alanylglycine transport via ABC system, periplasmatic | L-alanylglycine [periplasm] + ATP [cytoplasm] + H2O [cytoplasm] => ADP [cytoplasm] + L-alanylglycine [cytoplasm] + H+ [cytoplasm] + phosphate [cytoplasm] | several | - | - | -
L-alanyl-L-histidine diffusion extracellular to periplasm | L-alanyl-L-histidine [extracellular] <=> L-alanyl-L-histidine [periplasm] | several | - | - | -
L-alanyl-L-histidine transport via ABC system, periplasmatic | L-alanyl-L-histidine [periplasm] + ATP [cytoplasm] + H2O [cytoplasm] => ADP [cytoplasm] + L-alanyl-L-histidine [cytoplasm] + H+ [cytoplasm] + phosphate [cytoplasm] | several | - | - | -
L-alanyl-L-leucine diffusion extracellular to periplasm | L-alanyl-L-leucine [extracellular] <=> L-alanyl-L-leucine [periplasm] | several | - | - | -
L-alanyl-L-leucine transport via ABC system, periplasmatic | L-alanyl-L-leucine [periplasm] + ATP [cytoplasm] + H2O [cytoplasm] => ADP [cytoplasm] + L-alanyl-L-leucine [cytoplasm] + H+ [cytoplasm] + phosphate [cytoplasm] | several | - | - | -
L-alanyl-L-threonine diffusion extracellular to periplasm | L-alanyl-L-threonine [extracellular] <=> L-alanyl-L-threonine [periplasm] | several | - | - | -
L-alanyl-L-threonine transport via ABC system, periplasmatic | L-alanyl-L-threonine [periplasm] + ATP [cytoplasm] + H2O [cytoplasm] => ADP [cytoplasm] + L-alanyl-L-threonine [cytoplasm] + H+ [cytoplasm] + phosphate [cytoplasm] | several | - | - | -
D-alanine diffusion extracellular to periplasm | D-alanine [extracellular] <=> D-alanine [periplasm] | several | - | - | -
D-Alanine Transport via Proton Symport, periplasmatic | D-alanine [periplasm] + H+ [periplasm] <=> D-alanine [cytoplasm] + H+ [cytoplasm] | several | - | - | -
L-alanine diffusion extracellular to periplasm | L-alanine [extracellular] <=> L-alanine [periplasm] | several | - | - | -
Transport of Alanine via Pat4, periplasmatic | L-alanine [periplasm] <=> L-alanine [cytoplasm] | several | - | - | -
L-alanine transport in via proton symport, periplasmatic | L-alanine [periplasm] + H+ [periplasm] => L-alanine [cytoplasm] + H+ [cytoplasm] | several | - | - | -
Allantoin diffusion extracellular to periplasm | Allantoin [extracellular] <=> Allantoin [periplasm] | several | - | - | -
Allatoin transport in via proton symport, periplasmatic | Allantoin [periplasm] + H+ [periplasm] <=> Allantoin [cytoplasm] + H+ [cytoplasm] | several | - | - | -
7-Amino Nitrozepam diffusion extracellular to periplasm | 7-Amino Nitrozepam [extracellular] <=> 7-Amino Nitrozepam [periplasm] | several | - | - | -
Arabinotriose diffusion extracellular to periplasm | Arabinotriose [extracellular] <=> Arabinotriose [periplasm] | several | - | - | -
L-arabinose diffusion extracellular to periplasm | L-arabinose [extracellular] <=> L-arabinose [periplasm] | several | - | - | -
L-arabinose transport via ABC system, periplasmatic | L-arabinose [periplasm] + ATP [cytoplasm] + H2O [cytoplasm] => ADP [cytoplasm] + L-arabinose [cytoplasm] + H+ [cytoplasm] + phosphate [cytoplasm] | several | 3.6.3.17 | - | -
Arbutin diffusion extracellular to periplasm | Arbutin [extracellular] <=> Arbutin [periplasm] | several | - | - | -
arbutin transport via PEP:Pyr PTS, periplasmatic | Arbutin [periplasm] + Phosphoenolpyruvate [cytoplasm] => Arbutin 6-phosphate [cytoplasm] + Pyruvate [cytoplasm] | several | - | - | -
L-arginine diffusion extracellular to periplasm | L-arginine [extracellular] <=> L-arginine [periplasm] | several | - | - | -
Y+Lat2 Utilized Transport, periplasmatic | L-arginine [periplasm] + Ornithine [cytoplasm] <=> L-arginine [cytoplasm] + Ornithine [periplasm] | several | - | - | -
ornithine transport via ABC system, periplasmatic | ATP [cytoplasm] + H2O [cytoplasm] + Ornithine [periplasm] => ADP [cytoplasm] + H+ [cytoplasm] + Ornithine [cytoplasm] + phosphate [cytoplasm] | several | 3.6.3.21 | - | -
Ornithine diffusion extracellular to periplasm | Ornithine [extracellular] <=> Ornithine [periplasm] | several | - | - | -
arsenite diffusion extracellular to periplasm | arsenite [extracellular] <=> arsenite [periplasm] | several | - | - | -
arsenite transport via diffusion, periplasmatic | arsenite [periplasm] <=> arsenite [cytoplasm] | several | - | - | -
arsenate diffusion extracellular to periplasm | arsenate [extracellular] <=> arsenate [periplasm] | several | - | - | -
Arsenate transport via permease, periplasmatic | arsenate [periplasm] <=> arsenate [cytoplasm] | several | - | - | -
L-aspartate diffusion extracellular to periplasm | L-aspartate [extracellular] <=> L-aspartate [periplasm] | several | - | - | -
L-aspartate transport via ABC system, periplasmatic | L-aspartate [periplasm] + ATP [cytoplasm] + H2O [cytoplasm] => ADP [cytoplasm] + L-aspartate [cytoplasm] + H+ [cytoplasm] + phosphate [cytoplasm] | several | 3.6.3.21 | - | -
Aspartate transport via proton symport (2 H) irreversible, periplasmatic | L-aspartate [periplasm] + 2 H+ [periplasm] => L-aspartate [cytoplasm] + 2 H+ [cytoplasm] | several | - | - | -
L-asparate transport via proton symport (3 H), periplasmatic | L-aspartate [periplasm] + 3 H+ [periplasm] => L-aspartate [cytoplasm] + 3 H+ [cytoplasm] | several | - | - | -
(R)-3-hydroxybutyrate diffusion extracellular to periplasm | (R)-3-hydroxybutyrate [extracellular] <=> (R)-3-hydroxybutyrate [periplasm] | several | - | - | -
Transport of (R)-3-hydroxybutanoate [extraorganism-cytosol](passive), periplasmatic | (R)-3-hydroxybutyrate [periplasm] <=> (R)-3-hydroxybutyrate [cytoplasm] | several | - | - | -
R 2 3 Butanediol diffusion extracellular to periplasm | R R 2 3 Butanediol [extracellular] <=> R R 2 3 Butanediol [periplasm] | several | - | - | -
R R butanediol transport inout via diffusion reversible, periplasmatic | R R 2 3 Butanediol [cytoplasm] <=> R R 2 3 Butanediol [periplasm] | several | - | - | -
butanesulfonate diffusion extracellular to periplasm | butanesulfonate [extracellular] <=> butanesulfonate [periplasm] | several | - | - | -
butanesulfonate transport via ABC system, periplasmatic | ATP [cytoplasm] + butanesulfonate [periplasm] + H2O [cytoplasm] => ADP [cytoplasm] + butanesulfonate [cytoplasm] + H+ [cytoplasm] + phosphate [cytoplasm] | several | - | - | -
Benzamide transport via proton symport, periplasm | Benzamide [periplasm] + H+ [periplasm] <=> Benzamide [cytoplasm] + H+ [cytoplasm] | several | - | - | -
beta-glucuronidase reaction product export Benzoate, periplasmatic | benzoate [cytoplasm] => benzoate [periplasm] | several | - | - | -
benzoate diffusion extracellular to periplasm | benzoate [extracellular] <=> benzoate [periplasm] | several | - | - | -
chenodeoxycholate diffusion extracellular to periplasm | chenodeoxycholate [extracellular] <=> chenodeoxycholate [periplasm] | several | - | - | -
calcium(2+) diffusion extracellular to periplasm | calcium(2+) [extracellular] <=> calcium(2+) [periplasm] | several | 3.6.3.8 | - | -
Calcium transport via proton antiport, irreversible, periplasmatic | calcium(2+) [periplasm] + H+ [cytoplasm] => calcium(2+) [cytoplasm] + H+ [periplasm] | several | - | - | -
Cob(I)alamin diffusion extracellular to periplasm | Cob(I)alamin [extracellular] <=> Cob(I)alamin [periplasm] | several | - | - | -
Cob(1)alamin transport via ABC system, periplasmatic | ATP [cytoplasm] + Cob(I)alamin [periplasm] + H2O [cytoplasm] => ADP [cytoplasm] + Cob(I)alamin [cytoplasm] + H+ [cytoplasm] + phosphate [cytoplasm] | several | 3.6.3.33 | - | -
Cobalamin secretion, periplasmatic | Cob(I)alamin [cytoplasm] => Cob(I)alamin [periplasm] | several | - | - | -
Cob(II)alamin diffusion extracellular to periplasm | Cob(II)alamin [extracellular] <=> Cob(II)alamin [periplasm] | several | - | - | -
Cob(II)alamin transport via ABC system, periplasmatic | ATP [cytoplasm] + Cob(II)alamin [periplasm] + H2O [cytoplasm] => ADP [cytoplasm] + Cob(II)alamin [cytoplasm] + H+ [cytoplasm] + phosphate [cytoplasm] | several | - | - | -
cadmium transport out via ABC system, periplasmatic | ATP [cytoplasm] + Cadmium [cytoplasm] + H2O [cytoplasm] => ADP [cytoplasm] + Cadmium [periplasm] + H+ [cytoplasm] + phosphate [cytoplasm] | several | - | - | -
Cadmium diffusion extracellular to periplasm | Cadmium [extracellular] <=> Cadmium [periplasm] | several | - | - | -
cellobiose diffusion extracellular to periplasm | cellobiose [extracellular] <=> cellobiose [periplasm] | several | - | - | -
cellobiose transport via PEPPyr PTS, periplasmatic | cellobiose [periplasm] + Phosphoenolpyruvate [cytoplasm] => 6-Phospho-beta-D-glucosyl-(1,4)-D-glucose [cytoplasm] + Pyruvate [cytoplasm] | several | - | - | -
L-cysteinylglycine diffusion extracellular to periplasm | L-cysteinylglycine [extracellular] <=> L-cysteinylglycine [periplasm] | several | - | - | -
L-cysteinylglycine transport via ABC system, periplasmatic | ATP [cytoplasm] + L-cysteinylglycine [periplasm] + H2O [cytoplasm] => ADP [cytoplasm] + L-cysteinylglycine [cytoplasm] + H+ [cytoplasm] + phosphate [cytoplasm] | several | - | - | -
Chloramphenicol diffusion extracellular to periplasm | Chloramphenicol [extracellular] <=> Chloramphenicol [periplasm] | several | - | - | -
Cholate diffusion extracellular to periplasm | Cholate [extracellular] <=> Cholate [periplasm] | several | - | - | -
Choline diffusion extracellular to periplasm | Choline [extracellular] <=> Choline [periplasm] | several | - | - | -
choline transport via proton symport, reversible, periplasmatic | Choline [periplasm] + H+ [periplasm] <=> Choline [cytoplasm] + H+ [cytoplasm] | several | - | - | -
Citrate diffusion extracellular to periplasm | Citrate [extracellular] <=> Citrate [periplasm] | several | - | - | -
citrate transport in via proton symport, periplasmatic | Citrate [periplasm] + H+ [periplasm] => Citrate [cytoplasm] + H+ [cytoplasm] | several | - | - | -
iron (III) dicitrate transport via ABC system, periplasmatic | ATP [cytoplasm] + 2 Citrate [periplasm] + Fe3+ [periplasm] + H2O [cytoplasm] => ADP [cytoplasm] + 2 Citrate [cytoplasm] + Fe3+ [cytoplasm] + H+ [cytoplasm] + phosphate [cytoplasm] | several | - | - | -
Chloride diffusion extracellular to periplasm | Chloride [extracellular] <=> Chloride [periplasm] | several | - | - | -
Major Facilitator(MFS) TCDB:2.A.1.14.6, periplasmatic | Chloride [periplasm] <=> Chloride [cytoplasm] | several | - | - | -
carbon dioxide diffusion extracellular to periplasm | CO2 [extracellular] <=> CO2 [periplasm] | several | - | - | -
CO2 Transporter via Diffusion, periplasmatic | CO2 [periplasm] <=> CO2 [cytoplasm] | several | - | - | -
Co2+ diffusion extracellular to periplasm | Co2+ [extracellular] <=> Co2+ [periplasm] | several | - | - | -
cobalt transport in/out via permease (no H+), periplasmatic | Co2+ [cytoplasm] <=> Co2+ [periplasm] | several | - | - | -
cytosine diffusion extracellular to periplasm | cytosine [extracellular] <=> cytosine [periplasm] | several | - | - | -
cytosine transport in via proton symport, periplasmatic | cytosine [periplasm] + H+ [periplasm] => cytosine [cytoplasm] + H+ [cytoplasm] | several | - | - | -
Cu2+ diffusion extracellular to periplasm | Cu2+ [extracellular] <=> Cu2+ [periplasm] | several | - | - | -
Copper transport via ABC system, periplasmatic | ATP [cytoplasm] + Cu2+ [periplasm] + H2O [cytoplasm] => ADP [cytoplasm] + Cu2+ [cytoplasm] + H+ [cytoplasm] + phosphate [cytoplasm] | several | - | - | -
Copper export via ATPase, periplasmatic | ATP [cytoplasm] + Cu2+ [cytoplasm] + H2O [cytoplasm] => ADP [cytoplasm] + Cu2+ [periplasm] + H+ [cytoplasm] + phosphate [cytoplasm] | several | - | - | -
Cytidine diffusion extracellular to periplasm | Cytidine [extracellular] <=> Cytidine [periplasm] | several | - | - | -
Cytidine Transport in via Proton Symport, Reversible, periplasmatic | Cytidine [periplasm] + H+ [periplasm] <=> Cytidine [cytoplasm] + H+ [cytoplasm] | several | - | - | -
Clonazepam diffusion extracellular to periplasm | Clonazepam [extracellular] <=> Clonazepam [periplasm] | several | - | - | -
diacetyl transport out via proton antiport, periplasmatic | Diacetyl [cytoplasm] + H+ [periplasm] => Diacetyl [periplasm] + H+ [cytoplasm] | several | - | - | -
Diacetyl diffusion extracellular to periplasm | Diacetyl [extracellular] <=> Diacetyl [periplasm] | several | - | - | -
2-deoxyadenosine diffusion extracellular to periplasm | 2-deoxyadenosine [extracellular] <=> 2-deoxyadenosine [periplasm] | several | - | - | -
deoxyadenosine transport in via proton symport reversible, periplasmatic | 2-deoxyadenosine [periplasm] + H+ [periplasm] <=> 2-deoxyadenosine [cytoplasm] + H+ [cytoplasm] | several | - | - | -
deoxycholic acid diffusion extracellular to periplasm | deoxycholic acid [extracellular] <=> deoxycholic acid [periplasm] | several | - | - | -
Deoxycytidine diffusion extracellular to periplasm | Deoxycytidine [extracellular] <=> Deoxycytidine [periplasm] | several | - | - | -
deoxycytidine transport in via proton symport reversible, periplasmatic | Deoxycytidine [periplasm] + H+ [periplasm] <=> Deoxycytidine [cytoplasm] + H+ [cytoplasm] | several | - | - | -
Gemcitabine diffusion extracellular to periplasm | Gemcitabine [extracellular] <=> Gemcitabine [periplasm] | several | - | - | -
Cytidine Deaminase (Gemcitabine), periplasmatic | Gemcitabine + H2O + H+ => 2,2-Difluorodeoxyuridine + Ammonium | periplasm | - | - | -
2,2-Difluorodeoxyuridine diffusion extracellular to periplasm | 2,2-Difluorodeoxyuridine [extracellular] <=> 2,2-Difluorodeoxyuridine [periplasm] | several | - | - | -
glycochenodeoxycholate diffusion extracellular to periplasm | glycochenodeoxycholate [extracellular] <=> glycochenodeoxycholate [periplasm] | several | - | - | -
Deoxyguanosine diffusion extracellular to periplasm | Deoxyguanosine [extracellular] <=> Deoxyguanosine [periplasm] | several | - | - | -
deoxyguanosine transport in via proton symport, periplasmatic | Deoxyguanosine [periplasm] + H+ [periplasm] => Deoxyguanosine [cytoplasm] + H+ [cytoplasm] | several | - | - | -
2,3-dihydroxicinnamic acid diffusion extracellular to periplasm | 2,3-dihydroxicinnamic acid [extracellular] <=> 2,3-dihydroxicinnamic acid [periplasm] | several | - | - | -
2,3-dihydroxicinnamic acid transport in via proton symport reversible, periplasmatic | 2,3-dihydroxicinnamic acid [periplasm] + H+ [periplasm] <=> 2,3-dihydroxicinnamic acid [cytoplasm] + H+ [cytoplasm] | several | - | - | -
3-(2,3-Dihydroxyphenyl)propanoate diffusion extracellular to periplasm | 3-(2,3-Dihydroxyphenyl)propanoate [extracellular] <=> 3-(2,3-Dihydroxyphenyl)propanoate [periplasm] | several | - | - | -
3-(2,3-Dihydroxyphenyl)propanoate transport in via proton symport reversible, periplasmatic | 3-(2,3-Dihydroxyphenyl)propanoate [periplasm] + H+ [periplasm] <=> 3-(2,3-Dihydroxyphenyl)propanoate [cytoplasm] + H+ [cytoplasm] | several | - | - | -
Deoxyinosine diffusion extracellular to periplasm | Deoxyinosine [extracellular] <=> Deoxyinosine [periplasm] | several | - | - | -
deoxyinosine transport in via proton symport, periplasmatic | Deoxyinosine [periplasm] + H+ [periplasm] => Deoxyinosine [cytoplasm] + H+ [cytoplasm] | several | - | - | -
Dimethyl sulfoxide diffusion extracellular to periplasm | Dimethyl sulfoxide [extracellular] <=> Dimethyl sulfoxide [periplasm] | several | - | - | -
Dimethyl sulfide diffusion extracellular to periplasm | Dimethyl sulfide [extracellular] <=> Dimethyl sulfide [periplasm] | several | - | - | -
2-deoxy-D-ribose diffusion extracellular to periplasm | 2-deoxy-D-ribose [extracellular] <=> 2-deoxy-D-ribose [periplasm] | several | - | - | -
Deoxyribose transport via ABC system, periplasmatic | ATP [cytoplasm] + 2-deoxy-D-ribose [periplasm] + H2O [cytoplasm] => ADP [cytoplasm] + 2-deoxy-D-ribose [cytoplasm] + H+ [cytoplasm] + phosphate [cytoplasm] | several | - | - | -
Deoxyuridine diffusion extracellular to periplasm | Deoxyuridine [extracellular] <=> Deoxyuridine [periplasm] | several | - | - | -
deoxyuridine transport in via proton symport, periplasmatic | Deoxyuridine [periplasm] + H+ [periplasm] => Deoxyuridine [cytoplasm] + H+ [cytoplasm] | several | - | - | -
etha[c] diffusion extracellular to periplasm | Ethanolamine [extracellular] <=> Ethanolamine [periplasm] | several | - | - | -
Ethanolamine transport in via proton symport, periplasmatic | Ethanolamine [periplasm] + H+ [periplasm] => Ethanolamine [cytoplasm] + H+ [cytoplasm] | several | - | - | -
ethanesulfonate diffusion extracellular to periplasm | ethanesulfonate [extracellular] <=> ethanesulfonate [periplasm] | several | - | - | -
ethanesulfonate transport via ABC system, periplasmatic | ATP [cytoplasm] + ethanesulfonate [periplasm] + H2O [cytoplasm] => ADP [cytoplasm] + ethanesulfonate [cytoplasm] + H+ [cytoplasm] + phosphate [cytoplasm] | several | - | - | -
ethanol diffusion extracellular to periplasm | Ethanol [extracellular] <=> Ethanol [periplasm] | several | - | - | -
ethanol reversible transport via proton symport, periplasmatic | Ethanol [periplasm] + H+ [periplasm] <=> Ethanol [cytoplasm] + H+ [cytoplasm] | several | - | - | -

Subsystem: Transport, periplasmatic